# Degradation of aromatic compounds - Rhipicephalus sanguineus (brown dog tick)
KEGG pathway rsan01220
Organism: Rhipicephalus sanguineus (brown dog tick) (Eukaryotes > Animals > other Arthropods > Chelicerates)
Projected from a reference pathway through KEGG orthologs, so not all of it need apply to this organism.
Class: Pathway map

Microorganisms are known to be capable of degrading diverse chemical substances including man-made chemicals in the environment that are mostly aromatic compounds. This diagram illustrates combination patterns of reaction modules for biodegradation of aromatic compounds, consisting of three main types of ring dihydroxylation modules, followed by meta- or ortho-cleavage modules, together with an optional preprocessing module for converting methyl group to carboxyl group on the aromatic ring.

Reactions:
epsilon-Caprolactone => 6-Hydroxyhexanoic acid. epsilon-Caprolactone + H2O <=> 6-Hydroxyhexanoic acid (R03751, EC 3.1.1.17). Catalysed by gluconolactonase: 119372504, 119372505, 119407004, 119407005, 119407020.
1-Hydroxymethylnaphthalene => 1-Naphthaldehyde. 1-Hydroxymethylnaphthalene + NAD+ <=> 1-Naphthaldehyde + NADH + H+ (R06917, EC 1.1.1.1). Catalysed by S-(hydroxymethyl)glutathione dehydrogenase / alcohol dehydrogenase: 119379030, Fdh (119396534).
(2-Naphthyl)methanol => 2-Naphthaldehyde. (2-Naphthyl)methanol + NAD+ <=> 2-Naphthaldehyde + NADH + H+ (R06927, EC 1.1.1.1). Catalysed by S-(hydroxymethyl)glutathione dehydrogenase / alcohol dehydrogenase: 119379030, Fdh.
